Path2Models BMID000000141164: Phenylpropanoid biosynthesis
Organism: Francisella tularensis subsp. tularensis (strain FSC 198)
3 reactions and 1 gene.
The model assigns no subsystems; reactions are grouped by the KEGG pathway of their KEGG reaction, so a group may be only a fragment of its pathway. Arrows are two-way because the pipeline did not curate directions.

- 4-hydroxycinnamyl alcohol <-> p-hydroxyphenyl lignin in the intracellular. Donor:hydrogen-peroxide oxidoreductase (EC 1.11.1.21, 1.11.1.7), encoded by FTF0721c.
- coniferol <-> guaiacyl lignin in the intracellular. Donor:hydrogen-peroxide oxidoreductase (EC 1.11.1.21, 1.11.1.7), encoded by FTF0721c.
- sinapyl alcohol <-> syringal lignin in the intracellular. Donor:hydrogen-peroxide oxidoreductase (EC 1.11.1.21, 1.11.1.7), encoded by FTF0721c.